Pathway: Metabolic pathways - Burkholderia pseudomallei K96243 (part 8 of 10)
KEGG pathway bps01100
Organism: Burkholderia pseudomallei K96243 (Prokaryotes > Bacteria > Betaproteobacteria > Burkholderia)
Genes are placed on KEGG's reference pathway by orthology. The organism may not use every step.

[Further reactions]
- Guanosine 3',5'-bis(diphosphate) <=> GDP. Guanosine 3',5'-bis(diphosphate) + H2O <=> GDP + Diphosphate (R00336, EC 3.1.7.2). Catalysed by GTP diphosphokinase / guanosine-3',5'-bis(diphosphate) 3'-diphosphatase: spoT.
- GDP <=> GTP. GTP + Pyruvate <=> GDP + Phosphoenolpyruvate (R00430, EC 2.7.1.40). Catalysed by pyruvate kinase: pykA, pyk.
- Guanine <=> GMP. GMP + Diphosphate <=> Guanine + 5-Phospho-alpha-D-ribose 1-diphosphate (R01229, EC 2.4.2.8). Catalysed by hypoxanthine phosphoribosyltransferase: BPSL2996.
- Xanthine <=> Xanthosine 5'-phosphate. Xanthosine 5'-phosphate + Diphosphate <=> Xanthine + 5-Phospho-alpha-D-ribose 1-diphosphate (R02142, EC 2.4.2.8). Catalysed by hypoxanthine phosphoribosyltransferase: BPSL2996.
- Xanthosine 5'-phosphate <=> Xanthosine. Xanthosine 5'-phosphate + H2O <=> Xanthosine + Orthophosphate (R02719, EC 3.1.3.5). Catalysed by 5'/3'-nucleotidase: surE.
- dGTP <=> dGMP. dGTP + H2O <=> dGMP + Diphosphate (R01855, EC 3.6.1.-). Catalysed by XTP/dITP diphosphohydrolase: BPSL2566.
- dGTP <=> Deoxyguanosine. dGTP + H2O <=> Deoxyguanosine + Triphosphate (R01856, EC 3.1.5.1). Catalysed by dGTPase: BPSL3167.
- Deoxyguanosine <=> dGMP. dGMP + H2O <=> Deoxyguanosine + Orthophosphate (R01968, EC 3.1.3.5). Catalysed by 5'/3'-nucleotidase: surE.
- GTP <=> dGTP. GTP + Formate <=> dGTP + CO2 + H2O (R11633, EC 1.1.98.6). Catalysed by ribonucleoside-triphosphate reductase (formate): BPSL2356.
- Dihydrofolate <=> Folate. Dihydrofolate + NAD+ <=> Folate + NADH + H+ (R02235, EC 1.5.1.3). Catalysed by dihydrofolate reductase: BPSL2476.
- Folate <=> Tetrahydrofolate. Tetrahydrofolate + 2 NAD+ <=> Folate + 2 NADH + 2 H+ (R00937, EC 1.5.1.3). Catalysed by dihydrofolate reductase: BPSL2476.
- Tetrahydrofolate <=> 10-Formyltetrahydrofolate. 10-Formyltetrahydrofolate + H2O <=> Formate + Tetrahydrofolate (R00944, EC 3.5.1.10). Catalysed by formyltetrahydrofolate deformylase: BPSL0543, BPSS0558.
- Folinic acid <=> 5,10-Methenyltetrahydrofolate. ATP + Folinic acid + H+ <=> ADP + Orthophosphate + 5,10-Methenyltetrahydrofolate (R02301, EC 6.3.3.2). Catalysed by 5-formyltetrahydrofolate cyclo-ligase: BPSL0261.
- Tetrahydrofolate <=> 10-Formyltetrahydrofolate. L-Methionyl-tRNA + 10-Formyltetrahydrofolate <=> Tetrahydrofolate + N-Formylmethionyl-tRNA (R03940, EC 2.1.2.9). Catalysed by methionyl-tRNA formyltransferase: fmt (BPSL0122).
- Tetrahydrofolate <=> 5,10-Methenyltetrahydrofolate. 5'-Phosphoribosylglycinamide + 5,10-Methenyltetrahydrofolate + H2O <=> 5'-Phosphoribosyl-N-formylglycinamide + Tetrahydrofolate (R04326, EC 2.1.2.2). Catalysed by phosphoribosylglycinamide formyltransferase 1: purN.
- Folate <=> Tetrahydrofolate. Tetrahydrofolate + 2 NADP+ <=> Folate + 2 NADPH + 2 H+ (R00940, EC 1.5.1.3). Catalysed by dihydrofolate reductase: BPSL2476.
- Dihydrofolate <=> Folate. Dihydrofolate + NADP+ <=> Folate + NADPH + H+ (R02236, EC 1.5.1.3). Catalysed by dihydrofolate reductase: BPSL2476.
- L-Methionine <=> Methanethiol. O-Acetyl-L-homoserine + Methanethiol <=> L-Methionine + Acetate (R00651, EC 2.5.1.49). Catalysed by O-acetylhomoserine (thiol)-lyase: BPSS0190.
- Thiosulfate <=> Sulfite. Thiosulfate + Cyanide ion <=> Sulfite + Thiocyanate (R01931, EC 2.8.1.1). Catalysed by thiosulfate/3-mercaptopyruvate sulfurtransferase: BPSS1766.
- P1,P4-Bis(5'-adenosyl)tetraphosphate <=> ADP. P1,P4-Bis(5'-adenosyl)tetraphosphate + H2O <=> 2 ADP (R00125, EC 3.6.1.41). Catalysed by bis(5'-nucleosyl)-tetraphosphatase (symmetrical): apaH (BPSL2687).
- AMP <=> Adenine. AMP + H2O <=> Adenine + D-Ribose 5-phosphate (R00182, EC 3.2.2.4). Catalysed by AMP nucleosidase: amn (BPSS1777).
- AMP <=> Adenosine. ATP + Adenosine <=> ADP + AMP (R00185, EC 2.7.1.20). Catalysed by adenosine kinase: BPSL2988.
- Adenosine <=> Adenine. Adenosine + Orthophosphate <=> Adenine + alpha-D-Ribose 1-phosphate (R01561, EC 2.4.2.1). Catalysed by purine-nucleoside/S-methyl-5'-thioadenosine phosphorylase / adenosine deaminase: BPSL1533.
- AMP <=> Adenine. AMP + Diphosphate <=> Adenine + 5-Phospho-alpha-D-ribose 1-diphosphate (R00190, EC 2.4.2.7). Catalysed by adenine phosphoribosyltransferase: BPSL0540.
- 3',5'-Cyclic AMP <=> AMP. 3',5'-Cyclic AMP + H2O <=> AMP (R00191, EC 3.1.4.53). Catalysed by 3',5'-cyclic-AMP phosphodiesterase: BPSL1299.
- dATP <=> dADP. dATP + Pyruvate <=> dADP + Phosphoenolpyruvate (R01138, EC 2.7.1.40). Catalysed by pyruvate kinase: pykA, pyk.
- dADP <=> dAMP. ATP + dAMP <=> ADP + dADP (R01547, EC 2.7.4.3). Catalysed by adenylate kinase: adk.
- dAMP <=> Deoxyadenosine. dAMP + H2O <=> Deoxyadenosine + Orthophosphate (R02088, EC 3.1.3.5). Catalysed by 5'/3'-nucleotidase: surE.
- Deoxyadenosine <=> Deoxyinosine. Deoxyadenosine + H2O <=> Deoxyinosine + Ammonia (R02556, EC 3.5.4.4). Catalysed by adenosine deaminase: add.
- ATP <=> dATP. ATP + Formate <=> dATP + CO2 + H2O (R11634, EC 1.1.98.6). Catalysed by ribonucleoside-triphosphate reductase (formate): BPSL2356.
- Sulfite <=> Sulfate. Sulfite + Quinone + H2O <=> Sulfate + Hydroquinone (R11487, EC 1.8.5.6). Catalysed by sulfite dehydrogenase (quinone) subunit SoeA: BPSS2299; sulfite dehydrogenase (quinone) subunit SoeB: BPSS2300; sulfite dehydrogenase (quinone) subunit SoeC: BPSS2301.
- Dimethyl sulfone <=> Methanesulfonic acid. Dimethyl sulfone + 2 Reduced FMN + 2 Oxygen <=> Methanesulfonic acid + Formaldehyde + 2 FMN + 2 H2O (R10203, EC 1.14.14.35). Catalysed by dimethylsulfone monooxygenase: BPSS0626.
- Methanesulfonic acid <=> Sulfite. Methanesulfonic acid + Reduced FMN + Oxygen <=> FMN + Sulfite + H2O + Formaldehyde (R10206, EC 1.14.14.34, 1.14.14.5). Catalysed by FMN reductase: BPSS1427; alkanesulfonate monooxygenase: ssuD (BPSL1858).
- L-Methionine <=> Methanethiol. L-Methionine + H2O <=> Methanethiol + Ammonia + 2-Oxobutanoate (R00654, EC 4.4.1.11). Catalysed by methionine-gamma-lyase: BPSS0913.
- L-Methionine <=> L-Methionine S-oxide. L-Methionine + Thioredoxin disulfide + H2O <=> L-Methionine S-oxide + Thioredoxin (R02025, EC 1.8.4.14). Catalysed by L-methionine (R)-S-oxide reductase: BPSL2418.
- Cob(I)yrinate a,c diamide <=> Adenosyl cobyrinate a,c diamide. Cob(I)yrinate a,c diamide + ATP <=> Adenosyl cobyrinate a,c diamide + Triphosphate (R05220, EC 2.5.1.17). Catalysed by cob(I)alamin adenosyltransferase: BPSL2841; cob(I)alamin adenosyltransferase: cobO.
- 1-(5'-Phosphoribosyl)-5-amino-4-imidazolecarboxamide <=> 5-Amino-4-imidazolecarboxyamide. 1-(5'-Phosphoribosyl)-5-amino-4-imidazolecarboxamide + Diphosphate <=> 5-Amino-4-imidazolecarboxyamide + 5-Phospho-alpha-D-ribose 1-diphosphate (R04378, EC 2.4.2.7). Catalysed by adenine phosphoribosyltransferase: BPSL0540.
- Hypoxanthine <=> Adenine. Adenine + H2O <=> Hypoxanthine + Ammonia (R01244, EC 3.5.4.2). Catalysed by adenine deaminase: add.
- IMP <=> Hypoxanthine. IMP + Diphosphate <=> Hypoxanthine + 5-Phospho-alpha-D-ribose 1-diphosphate (R01132, EC 2.4.2.8). Catalysed by hypoxanthine phosphoribosyltransferase: BPSL2996.
- Dimethylallyl diphosphate <=> tRNA containing 6-isopentenyladenosine. Dimethylallyl diphosphate + tRNA adenine <=> Diphosphate + tRNA containing 6-isopentenyladenosine (R01122, EC 2.5.1.75). Catalysed by tRNA dimethylallyltransferase: miaA (BPSL2815).
- 3-Methyl-2-oxobutanoic acid <=> L-Valine. L-Valine + Pyruvate <=> 3-Methyl-2-oxobutanoic acid + L-Alanine (R01215, EC 2.6.1.66). Catalysed by alanine-synthesizing transaminase: BPSL1476.
- 3-Methyl-2-oxobutanoic acid <=> [Dihydrolipoyllysine-residue (2-methylpropanoyl)transferase] S-(2-methylpropanoyl)dihydrolipoyllysine. 3-Methyl-2-oxobutanoic acid + Enzyme N6-(lipoyl)lysine <=> [Dihydrolipoyllysine-residue (2-methylpropanoyl)transferase] S-(2-methylpropanoyl)dihydrolipoyllysine + CO2 (R01701, EC 1.2.4.4). Catalysed by 2-oxoisovalerate dehydrogenase E1 component subunit alpha: bkdA1; 2-oxoisovalerate dehydrogenase E1 component subunit beta: bkdA2.
- 2-Oxobutanoate <=> 2-(alpha-Hydroxypropyl)thiamine diphosphate. 2-Oxobutanoate + Thiamin diphosphate <=> 2-(alpha-Hydroxypropyl)thiamine diphosphate + CO2 (R10996, EC 1.2.4.4). Catalysed by 2-oxoisovalerate dehydrogenase E1 component subunit alpha: bkdA1; 2-oxoisovalerate dehydrogenase E1 component subunit beta: bkdA2.
- 2-(alpha-Hydroxypropyl)thiamine diphosphate <=> Enzyme N6-(S-propyldihydrolipoyl)lysine. 2-(alpha-Hydroxypropyl)thiamine diphosphate + Enzyme N6-(lipoyl)lysine <=> Enzyme N6-(S-propyldihydrolipoyl)lysine + Thiamin diphosphate (R10997, EC 1.2.4.4). Catalysed by 2-oxoisovalerate dehydrogenase E1 component subunit alpha: bkdA1; 2-oxoisovalerate dehydrogenase E1 component subunit beta: bkdA2.
- (S)-3-Methyl-2-oxopentanoic acid <=> [Dihydrolipoyllysine-residue (2-methylpropanoyl)transferase] S-(2-methylbutanoyl)dihydrolipoyllysine. (S)-3-Methyl-2-oxopentanoic acid + Enzyme N6-(lipoyl)lysine <=> [Dihydrolipoyllysine-residue (2-methylpropanoyl)transferase] S-(2-methylbutanoyl)dihydrolipoyllysine + CO2 (R04225, EC 1.2.4.4). Catalysed by 2-oxoisovalerate dehydrogenase E1 component subunit alpha: bkdA1; 2-oxoisovalerate dehydrogenase E1 component subunit beta: bkdA2.
- (S)-2-Methylbutanoyl-CoA <=> [Dihydrolipoyllysine-residue (2-methylpropanoyl)transferase] S-(2-methylbutanoyl)dihydrolipoyllysine. (S)-2-Methylbutanoyl-CoA + Enzyme N6-(dihydrolipoyl)lysine <=> CoA + [Dihydrolipoyllysine-residue (2-methylpropanoyl)transferase] S-(2-methylbutanoyl)dihydrolipoyllysine (R03174, EC 2.3.1.168). Catalysed by 2-oxoisovalerate dehydrogenase E2 component (dihydrolipoyl transacylase): bkdB.
- D-Fructose <=> D-Fructose 6-phosphate. ATP + D-Fructose <=> ADP + D-Fructose 6-phosphate (R00760, EC 2.7.1.4). Catalysed by fructokinase: BPSL0320, scrK (BPSL0827).
- D-Fructose 1-phosphate <=> Glycerone phosphate. D-Fructose 1-phosphate <=> Glycerone phosphate + D-Glyceraldehyde (R02568, EC 4.1.2.13). Catalysed by fructose-bisphosphate aldolase, class II: cbbA.
- D-Mannose <=> D-Mannose 6-phosphate. Protein N(pi)-phospho-L-histidine + D-Mannose <=> Protein histidine + D-Mannose 6-phosphate (R02630, EC 2.7.1.191). Catalysed by mannose PTS system EIIA component: BPSL0438.
- alpha-D-Glucose <=> beta-D-Glucose (R01602, EC 5.1.3.3). Catalysed by aldose 1-epimerase: BPSL2964, BPSS2067.
- beta-D-Glucose <=> beta-D-Glucose 6-phosphate. ATP + beta-D-Glucose <=> ADP + beta-D-Glucose 6-phosphate (R01600, EC 2.7.1.2). Catalysed by glucokinase: glk.
- alpha-D-Glucose <=> Dextrin. Dextrin + H2O <=> D-Glucose + Dextrin (R01791, EC 3.2.1.3). Catalysed by glucoamylase: BPSS0144.
- CTP <=> CMP. CTP + H2O <=> CMP + Diphosphate (R00515, EC 3.6.1.-). Catalysed by nucleoside triphosphate pyrophosphatase: BPSL1159.
- CMP <=> Cytidine. CMP + H2O <=> Cytidine + Orthophosphate (R00511, EC 3.1.3.5). Catalysed by 5'/3'-nucleotidase: surE.
- Cytidine <=> Uridine. Cytidine + H2O <=> Uridine + Ammonia (R01878, EC 3.5.4.5). Catalysed by cytidine deaminase: cdd (BPSS1959).
- Uracil <=> Cytosine. Cytosine + H2O <=> Uracil + Ammonia (R00974, EC 3.5.4.1). Catalysed by cytosine/creatinine deaminase: codA (BPSS0761).
- CDP <=> CMP. ATP + CMP <=> ADP + CDP (R00512, EC 2.7.4.25). Catalysed by CMP/dCMP kinase: cmk (BPSL2516).
- dCTP <=> dUTP. dCTP + H2O <=> dUTP + Ammonia (R02325, EC 3.5.4.13). Catalysed by dCTP deaminase: dcd (BPSL1002).
- dUDP <=> dUMP. ATP + dUMP <=> ADP + dUDP (R02098, EC 2.7.4.9). Catalysed by dTMP kinase: BPSL1436.
- dUTP <=> UTP. UTP + Formate <=> dUTP + CO2 + H2O (R11635, EC 1.1.98.6). Catalysed by ribonucleoside-triphosphate reductase (formate): BPSL2356.
- CTP <=> dCTP. CTP + Formate <=> dCTP + CO2 + H2O (R11636, EC 1.1.98.6). Catalysed by ribonucleoside-triphosphate reductase (formate): BPSL2356.
- D-Lysine <=> 6-Amino-2-oxohexanoate. D-Lysine + 2-Oxo acid <=> 6-Amino-2-oxohexanoate + D-Amino acid (R02851, EC 2.6.1.21). Catalysed by D-alanine transaminase: BPSL0409.
- L-Pipecolate <=> Delta1-Piperideine-2-carboxylate. L-Pipecolate + NAD+ <=> Delta1-Piperideine-2-carboxylate + NADH + H+ (R02201, EC 1.5.1.1). Catalysed by 1-piperideine-2-carboxylate/1-pyrroline-2-carboxylate reductase [NAD(P)H]: BPSS0940.
- D-Serine <=> Pyruvate. D-Serine <=> Pyruvate + Ammonia (R00221, EC 4.3.1.18). Catalysed by D-serine dehydratase: BPSL0628, dsdA (BPSS2116).
- L-Serine <=> Dehydroalanine. L-Serine <=> Dehydroalanine + H2O (R00590, EC 4.3.1.17). Catalysed by L-serine dehydratase: sdaA, sdaB.
- L-Serine <=> 5,10-Methylenetetrahydromethanopterin. L-Serine + 5,6,7,8-Tetrahydromethanopterin <=> 5,10-Methylenetetrahydromethanopterin + Glycine + H2O (R09099, EC 2.1.2.1). Catalysed by glycine hydroxymethyltransferase: glyA.
- D-Glycerate <=> 2-Hydroxy-3-oxopropanoate. D-Glycerate + NAD+ <=> 2-Hydroxy-3-oxopropanoate + NADH + H+ (R01745, EC 1.1.1.60). Catalysed by 2-hydroxy-3-oxopropionate reductase: glxR (BPSL1450).
- D-Glycerate <=> 2-Hydroxy-3-oxopropanoate. D-Glycerate + NADP+ <=> 2-Hydroxy-3-oxopropanoate + NADPH + H+ (R01747, EC 1.1.1.60). Catalysed by 2-hydroxy-3-oxopropionate reductase: glxR.
- Chitin <=> N-Acetyl-D-glucosamine. Chitin + H2O <=> N-Acetyl-D-glucosamine + Chitin (R01206, EC 3.2.1.14). Catalysed by chitinase: BPSL1763.
- N-Acetyl-D-glucosamine <=> N-Acetyl-alpha-D-glucosamine 1-phosphate. N-Acetyl-D-glucosamine + ATP <=> N-Acetyl-alpha-D-glucosamine 1-phosphate + ADP (R08968, EC 2.7.1.162, 2.7.1.-). Catalysed by N-acetylmuramate 1-kinase: BPSL0657.
- Chitin <=> Chitobiose. Chitin + H2O <=> Chitobiose + Chitin (R02334, EC 3.2.1.14). Catalysed by chitinase: BPSL1763.
- Chitobiose <=> N-Acetyl-D-glucosamine. Chitobiose + H2O <=> 2 N-Acetyl-D-glucosamine (R00022, EC 3.2.1.52). Catalysed by beta-N-acetylhexosaminidase: BPSL2015, BPSL2424; hexosaminidase: BPSL0500.
- Uroporphyrinogen I <=> Coproporphyrinogen I. Uroporphyrinogen I <=> Coproporphyrinogen I + 4 CO2 (R04972, EC 4.1.1.37). Catalysed by uroporphyrinogen decarboxylase: hemE.
- Protoporphyrin <=> Magnesium protoporphyrin. ATP + Protoporphyrin + Magnesium cation + H2O <=> ADP + Orthophosphate + Magnesium protoporphyrin + 2 H+ (R03877, EC 6.6.1.1). Catalysed by magnesium chelatase subunit I: BPSL1767.
- Heme <=> Heme O. Heme + H2O + trans,trans-Farnesyl diphosphate <=> Heme O + Diphosphate (R07411, EC 2.5.1.141). Catalysed by heme o synthase: BPSL0462.
- Heme O <=> Heme A. Heme O + H2O + 2 Acceptor <=> Heme A + 2 Reduced acceptor (R07412, EC 1.17.99.9). Catalysed by heme a synthase: BPSL0461.
- L-Proline <=> 1-Pyrroline-2-carboxylate. L-Proline + NAD+ <=> 1-Pyrroline-2-carboxylate + NADH + H+ (R01246, EC 1.5.1.1). Catalysed by 1-piperideine-2-carboxylate/1-pyrroline-2-carboxylate reductase [NAD(P)H]: BPSS0940.
- L-Proline <=> 1-Pyrroline-2-carboxylate. L-Proline + NADP+ <=> 1-Pyrroline-2-carboxylate + NADPH + H+ (R01249, EC 1.5.1.1). Catalysed by 1-piperideine-2-carboxylate/1-pyrroline-2-carboxylate reductase [NAD(P)H]: BPSS0940.
- Hydroxyproline <=> L-1-Pyrroline-3-hydroxy-5-carboxylate. Hydroxyproline + NAD+ <=> L-1-Pyrroline-3-hydroxy-5-carboxylate + NADH + H+ (R03291, EC 1.5.1.2). Catalysed by pyrroline-5-carboxylate reductase: BPSL2847.
- Hydroxyproline <=> L-1-Pyrroline-3-hydroxy-5-carboxylate. Hydroxyproline + NADP+ <=> L-1-Pyrroline-3-hydroxy-5-carboxylate + NADPH + H+ (R03293, EC 1.5.1.2). Catalysed by pyrroline-5-carboxylate reductase: BPSL2847.
- alpha-D-Ribose 1-phosphate <=> D-Ribose 5-phosphate (R01057, EC 5.4.2.2). Catalysed by phosphomannomutase / phosphoglucomutase: pgm.
- UMP <=> UTP. UTP + H2O <=> UMP + Diphosphate (R00662, EC 3.6.1.-). Catalysed by nucleoside triphosphate pyrophosphatase: BPSL1159.
- UMP <=> Uridine. UMP + H2O <=> Uridine + Orthophosphate (R00963, EC 3.1.3.5). Catalysed by 5'/3'-nucleotidase: surE.
- UMP <=> Uracil. UMP + Diphosphate <=> Uracil + 5-Phospho-alpha-D-ribose 1-diphosphate (R00966, EC 2.4.2.9). Catalysed by uracil phosphoribosyltransferase: upp (BPSL1166); pyrimidine operon attenuation protein / uracil phosphoribosyltransferase: pyrR (BPSL2691).
- Thiamin diphosphate <=> Thiamin monophosphate. Thiamin diphosphate + H2O <=> Thiamin monophosphate + Orthophosphate (R00615, EC 3.6.1.-). Catalysed by ribosome biogenesis GTPase / thiamine phosphate phosphatase: BPSL2483.
- Thiamin diphosphate <=> Thiamin triphosphate. Thiamin diphosphate + ADP <=> Thiamin triphosphate + AMP (R11319, EC 2.7.4.3). Catalysed by adenylate kinase: adk.
- 1-Phosphatidyl-D-myo-inositol <=> Inositol 1-phosphate. 1-Phosphatidyl-D-myo-inositol + H2O <=> Inositol 1-phosphate + 1,2-Diacyl-sn-glycerol (R03332, EC 3.1.4.3). Catalysed by phospholipase C: plcN2 (BPSL0338), BPSL1876, plcN (BPSL2403), BPSS0067, BPSS1312.
- Inositol 1-phosphate <=> myo-Inositol. Inositol 1-phosphate + H2O <=> myo-Inositol + Orthophosphate (R01185, EC 3.1.3.25). Catalysed by myo-inositol-1(or 4)-monophosphatase: suhB.
- myo-Inositol <=> 2,4,6/3,5-Pentahydroxycyclohexanone. myo-Inositol + NAD+ <=> 2,4,6/3,5-Pentahydroxycyclohexanone + NADH + H+ (R01183, EC 1.1.1.18). Catalysed by myo-inositol 2-dehydrogenase / D-chiro-inositol 1-dehydrogenase: BPSL1988, BPSL1989.
- 2,4,6/3,5-Pentahydroxycyclohexanone <=> 3D-3,5/4-Trihydroxycyclohexane-1,2-dione. 2,4,6/3,5-Pentahydroxycyclohexanone <=> 3D-3,5/4-Trihydroxycyclohexane-1,2-dione + H2O (R02782, EC 4.2.1.44). Catalysed by inosose dehydratase: BPSL1996.
- 3D-3,5/4-Trihydroxycyclohexane-1,2-dione <=> 5-Deoxy-D-glucuronate. 3D-3,5/4-Trihydroxycyclohexane-1,2-dione + H2O <=> 5-Deoxy-D-glucuronate (R08603, EC 3.7.1.22). Catalysed by 3D-(3,5/4)-trihydroxycyclohexane-1,2-dione acylhydrolase (decyclizing): BPSL1995.
- 5-Deoxy-D-glucuronate <=> 2-Deoxy-5-keto-D-gluconic acid (R08503, EC 5.3.1.30). Catalysed by 5-deoxy-glucuronate isomerase: BPSL1997.
- Menaquinone <=> Menaquinol. Menaquinone + H+ + NADH <=> Menaquinol + NAD+ (R02964, EC 1.6.5.2). Catalysed by NAD(P)H dehydrogenase (quinone): BPSS0188; NAD(P)H dehydrogenase (quinone): BPSL1967, BPSL3245.
- 4-Hydroxybenzoate <=> 4-Hydroxybenzaldehyde. 4-Hydroxybenzaldehyde + NAD+ + H2O <=> 4-Hydroxybenzoate + NADH + H+ (R01293, EC 1.2.1.28). Catalysed by benzaldehyde dehydrogenase (NAD): BPSL0843.
- 4-Hydroxybenzoate <=> 3,4-Dihydroxybenzoate. 4-Hydroxybenzoate + Oxygen + NADPH + H+ <=> 3,4-Dihydroxybenzoate + NADP+ + H2O (R01298, EC 1.14.13.2). Catalysed by p-hydroxybenzoate 3-monooxygenase: pobA (BPSS0042).
- 2-Polyprenyl-6-methoxyphenol <=> 2-Polyprenyl-6-methoxy-1,4-benzoquinone. 2-Polyprenyl-6-methoxyphenol + Oxygen <=> 2-Polyprenyl-6-methoxy-1,4-benzoquinone + H2O (R08773, EC 1.14.13.-). Catalysed by 2-octaprenyl-6-methoxyphenol hydroxylase: BPSL2893.
- 2-Polyprenyl-6-methoxy-1,4-benzoquinone <=> 2-Polyprenyl-3-methyl-6-methoxy-1,4-benzoquinone. 2-Polyprenyl-6-methoxy-1,4-benzoquinone + S-Adenosyl-L-methionine <=> 2-Polyprenyl-3-methyl-6-methoxy-1,4-benzoquinone + S-Adenosyl-L-homocysteine (R08774). Catalysed by demethylmenaquinone methyltransferase / 2-methoxy-6-polyprenyl-1,4-benzoquinol methylase: ubiE.
- 2-Polyprenyl-3-methyl-6-methoxy-1,4-benzoquinone <=> 2-Polyprenyl-3-methyl-5-hydroxy-6-methoxy-1,4-benzoquinone. 2-Polyprenyl-3-methyl-6-methoxy-1,4-benzoquinone + Reduced acceptor + Oxygen <=> 2-Polyprenyl-3-methyl-5-hydroxy-6-methoxy-1,4-benzoquinone + Acceptor + H2O (R08775, EC 1.14.13.-). Catalysed by 3-demethoxyubiquinol 3-hydroxylase: BPSL3035.
- Links Ubiquinol and Ubiquinone. 2 Ubiquinol + Oxygen + 4 H+ <=> 2 Ubiquinone + 2 H2O + 4 H+ (R11325, EC 7.1.1.7). Catalysed by cytochrome bd ubiquinol oxidase subunit I: cydA (BPSL0502), BPSS0235, BPSS1377; cytochrome bd ubiquinol oxidase subunit II: cydB (BPSL0501), BPSS0234, BPSS1376.
- Links Ubiquinol and Ubiquinone. 2 Ubiquinol + Oxygen + 8 H+ <=> 2 Ubiquinone + 2 H2O + 8 H+ (R11335, EC 7.1.1.3). Catalysed by cytochrome o ubiquinol oxidase subunit II: cyoA (BPSL2378), cyoA (BPSS1897); cytochrome o ubiquinol oxidase subunit I: cyoB (BPSL2379), cyoB (BPSS1896).
- Carboxynorspermidine <=> Norspermidine. Carboxynorspermidine <=> Norspermidine + CO2 (R09082, EC 4.1.1.96). Catalysed by carboxynorspermidine decarboxylase: BPSS1453.
- meso-2,6-Diaminoheptanedioate <=> UDP-N-acetylmuramoyl-L-alanyl-gamma-D-glutamyl-meso-2,6-diaminopimelate. ATP + UDP-N-acetylmuramoyl-L-alanyl-D-glutamate + meso-2,6-Diaminoheptanedioate <=> ADP + Orthophosphate + UDP-N-acetylmuramoyl-L-alanyl-gamma-D-glutamyl-meso-2,6-diaminopimelate (R02788, EC 6.3.2.13). Catalysed by UDP-N-acetylmuramoyl-L-alanyl-D-glutamate--2,6-diaminopimelate ligase: murE (BPSL3030).
- UDP-N-acetylmuramoyl-L-alanyl-gamma-D-glutamyl-meso-2,6-diaminopimelate <=> UDP-N-acetylmuramoyl-L-alanyl-D-glutamyl-6-carboxy-L-lysyl-D-alanyl-D-alanine. ATP + UDP-N-acetylmuramoyl-L-alanyl-gamma-D-glutamyl-meso-2,6-diaminopimelate + D-Alanyl-D-alanine <=> ADP + Orthophosphate + UDP-N-acetylmuramoyl-L-alanyl-D-glutamyl-6-carboxy-L-lysyl-D-alanyl-D-alanine (R04617, EC 6.3.2.10). Catalysed by UDP-N-acetylmuramoyl-tripeptide--D-alanyl-D-alanine ligase: murF (BPSL3029).
- UDP-N-acetylmuramoyl-L-alanyl-D-glutamyl-6-carboxy-L-lysyl-D-alanyl-D-alanine <=> Undecaprenyl-diphospho-N-acetylmuramoyl-L-alanyl-D-glutamyl-meso-2,6-diaminopimeloyl-D-alanyl-D-alanine. UDP-N-acetylmuramoyl-L-alanyl-D-glutamyl-6-carboxy-L-lysyl-D-alanyl-D-alanine + di-trans,poly-cis-Undecaprenyl phosphate <=> UMP + Undecaprenyl-diphospho-N-acetylmuramoyl-L-alanyl-D-glutamyl-meso-2,6-diaminopimeloyl-D-alanyl-D-alanine (R05630, EC 2.7.8.13). Catalysed by phospho-N-acetylmuramoyl-pentapeptide-transferase: mraY (BPSL3028).
- Undecaprenyl-diphospho-N-acetylmuramoyl-L-alanyl-D-glutamyl-meso-2,6-diaminopimeloyl-D-alanyl-D-alanine <=> Undecaprenyl-diphospho-N-acetylmuramoyl-(N-acetylglucosamine)-L-alanyl-D-glutamyl-meso-2,6-diaminopimeloyl-D-alanyl-D-alanine. Undecaprenyl-diphospho-N-acetylmuramoyl-L-alanyl-D-glutamyl-meso-2,6-diaminopimeloyl-D-alanyl-D-alanine + UDP-N-acetyl-alpha-D-glucosamine <=> Undecaprenyl-diphospho-N-acetylmuramoyl-(N-acetylglucosamine)-L-alanyl-D-glutamyl-meso-2,6-diaminopimeloyl-D-alanyl-D-alanine + UDP (R05032, EC 2.4.1.227). Catalysed by UDP-N-acetylglucosamine--N-acetylmuramyl-(pentapeptide) pyrophosphoryl-undecaprenol N-acetylglucosamine transferase: murG (BPSL3025).
- D-Glucose <=> Sucrose. D-Glucose + Levan <=> Sucrose + Levan (R05140, EC 2.4.1.10). Catalysed by levansucrase: BPSS0543.
- alpha,alpha-Trehalose <=> D-Glucose. alpha,alpha-Trehalose + H2O <=> 2 D-Glucose (R00010, EC 3.2.1.28). Catalysed by alpha,alpha-trehalase: BPSS0671.
- UDP-glucose <=> alpha,alpha'-Trehalose 6-phosphate. UDP-glucose + alpha-D-Glucose 6-phosphate <=> UDP + alpha,alpha'-Trehalose 6-phosphate (R02737, EC 2.4.1.15). Catalysed by trehalose 6-phosphate synthase: otsA (BPSL1044), otsA (BPSL2410).
- alpha,alpha'-Trehalose 6-phosphate <=> alpha,alpha-Trehalose. alpha,alpha'-Trehalose 6-phosphate + H2O <=> alpha,alpha-Trehalose + Orthophosphate (R02778, EC 3.1.3.12). Catalysed by trehalose 6-phosphate phosphatase: otsB (BPSL2411).
- UDP-glucose <=> Cellulose. UDP-glucose + Cellulose <=> UDP + Cellulose (R02889, EC 2.4.1.12). Catalysed by cellulose synthase (UDP-forming): bcsA (BPSS1577).
- Cellobiose <=> D-Glucose. Cellobiose + H2O <=> 2 D-Glucose (R00306, EC 3.2.1.21). Catalysed by beta-glucosidase: bglB.
- Cellodextrin <=> Cellobiose. Cellodextrin + (n-2) H2O <=> (n-2) D-Glucose + Cellobiose (R02887, EC 3.2.1.21). Catalysed by beta-glucosidase: bglB.
- beta-D-Glucoside <=> D-Glucose. beta-D-Glucoside + H2O <=> D-Glucose + ROH (R03527, EC 3.2.1.21). Catalysed by beta-glucosidase: bglB.
- D-Glucuronolactone <=> D-Glucarate. D-Glucuronolactone + NAD+ + 2 H2O <=> D-Glucarate + NADH + H+ (R02957, EC 1.2.1.3). Catalysed by aldehyde dehydrogenase (NAD+): BPSL1020, BPSL1550.
- 5-Dehydro-4-deoxy-D-glucarate <=> 2-Hydroxy-3-oxopropanoate. 5-Dehydro-4-deoxy-D-glucarate <=> Pyruvate + 2-Hydroxy-3-oxopropanoate (R02754, EC 4.1.2.20). Catalysed by 2-dehydro-3-deoxyglucarate aldolase: BPSL0180.
- L-Gulonate <=> D-Fructuronate. L-Gulonate + NAD+ <=> D-Fructuronate + NADH + H+ (R10848, EC 1.1.1.380). Catalysed by L-gulonate 5-dehydrogenase: rspB (BPSS1478a).
- L-Arabinono-1,4-lactone <=> L-Arabinonate. L-Arabinono-1,4-lactone + H2O <=> L-Arabinonate (R02526, EC 3.1.1.15). Catalysed by L-arabinonolactonase: BPSS0776.
- O-Succinyl-L-homoserine <=> L-Homocysteine. O-Succinyl-L-homoserine + Hydrogen sulfide <=> L-Homocysteine + Succinate (R01288, EC 2.5.1.-). Catalysed by O-succinylhomoserine sulfhydrylase: metZ (BPSS1691).
- Toluate <=> cis-1,2-Dihydroxy-4-methylcyclohexa-3,5-diene-1-carboxylate. Toluate + Oxygen + NADPH + H+ <=> cis-1,2-Dihydroxy-4-methylcyclohexa-3,5-diene-1-carboxylate + NADP+ (R05291, EC 1.14.12.-). Catalysed by benzoate/toluate 1,2-dioxygenase subunit alpha: benA; benzoate/toluate 1,2-dioxygenase subunit beta: benB; benzoate/toluate 1,2-dioxygenase reductase component: benC.
- cis-1,2-Dihydroxy-4-methylcyclohexa-3,5-diene-1-carboxylate <=> 4-Methylcatechol. cis-1,2-Dihydroxy-4-methylcyclohexa-3,5-diene-1-carboxylate + NADP+ <=> 4-Methylcatechol + CO2 + NADPH + H+ (R05293, EC 1.3.1.67). Catalysed by dihydroxycyclohexadiene carboxylate dehydrogenase: benD.
- Indole-3-acetaldehyde <=> Indole-3-acetate. Indole-3-acetaldehyde + NAD+ + H2O <=> Indole-3-acetate + NADH + H+ (R02678, EC 1.2.1.3). Catalysed by aldehyde dehydrogenase (NAD+): BPSL1020, BPSL1550.
- (Indol-3-yl)acetamide <=> Indole-3-acetate. (Indol-3-yl)acetamide + H2O <=> Indole-3-acetate + Ammonia (R03096, EC 3.5.1.4, 3.5.1.-). Catalysed by amidase: BPSL1183, BPSL3287, BPSS0911, BPSS2307; indoleacetamide hydrolase: BPSS2128.
- Phenylacetyl-CoA <=> Phenylacetic acid. Phenylacetyl-CoA + H2O <=> Phenylacetic acid + CoA (R09840, EC 3.1.2.-). Catalysed by acyl-CoA thioesterase: paaI (BPSL3044).
- 3-Oxoadipyl-CoA <=> 3-Oxoadipate. Succinyl-CoA + 3-Oxoadipate <=> Succinate + 3-Oxoadipyl-CoA (R02990, EC 2.8.3.6). Catalysed by 3-oxoadipate CoA-transferase, alpha subunit: pcaI (BPSS0043); 3-oxoadipate CoA-transferase, beta subunit: pcaJ (BPSS0044).
- 3,4-Dihydroxyphenylacetaldehyde <=> 3,4-Dihydroxyphenylacetate. 3,4-Dihydroxyphenylacetaldehyde + NAD+ + H2O <=> 3,4-Dihydroxyphenylacetate + NADH + H+ (R03300, EC 1.2.1.39). Catalysed by phenylacetaldehyde dehydrogenase: BPSL0051, feaB.
- L-Formylkynurenine <=> Formylanthranilate. L-Formylkynurenine + H2O <=> Formylanthranilate + L-Alanine (R03936, EC 3.7.1.3). Catalysed by kynureninase: BPSL0847.
- Formylanthranilate <=> Anthranilate. Formylanthranilate + H2O <=> Formate + Anthranilate (R00988, EC 3.5.1.9). Catalysed by arylformamidase: BPSL0848.
- Anthranilate <=> L-Kynurenine. L-Kynurenine + H2O <=> Anthranilate + L-Alanine (R00987, EC 3.7.1.3). Catalysed by kynureninase: BPSL0847.
- 3-Hydroxyanthranilate <=> Cinnavalininate. 2 3-Hydroxyanthranilate + 4 Oxygen <=> Cinnavalininate + 2 Superoxide + 2 Hydrogen peroxide + 2 H+ (R02670, EC 1.11.1.21, 1.11.1.6). Catalysed by catalase: BPSL0071, katB (BPSS0993), katE (BPSS2214); catalase-peroxidase: katG.
- Nicotinate D-ribonucleotide <=> Nicotinate. Nicotinate D-ribonucleotide + Diphosphate + ADP + Orthophosphate <=> Nicotinate + 5-Phospho-alpha-D-ribose 1-diphosphate + ATP + H2O + H+ (R01724, EC 6.3.4.21). Catalysed by nicotinate phosphoribosyltransferase: BPSL0717, BPSL2462.
- Nicotinate <=> Nicotinamide. Nicotinamide + H2O <=> Nicotinate + Ammonia (R01268, EC 3.5.1.19). Catalysed by nicotinamidase/pyrazinamidase: BPSL1425.
- Nicotinate D-ribonucleotide <=> Nicotinate D-ribonucleoside. Nicotinate D-ribonucleotide + H2O <=> Nicotinate D-ribonucleoside + Orthophosphate (R03346, EC 3.1.3.5). Catalysed by 5'/3'-nucleotidase: surE.
- NAD+ <=> NADP+. ATP + NAD+ <=> ADP + NADP+ (R00104, EC 2.7.1.23). Catalysed by NAD+ kinase: BPSL2833.
- NAD+ <=> NADP+. NADPH + NAD+ + H+ <=> NADP+ + NADH + H+ (R13176, EC 7.1.1.1). Catalysed by proton-translocating NAD(P)+ transhydrogenase subunit alpha: pntAB (BPSL2886), pntAA (BPSL2887); proton-translocating NAD(P)+ transhydrogenase subunit beta: pntB (BPSL2885).
- dGDP <=> dGTP. dGTP + Pyruvate <=> dGDP + Phosphoenolpyruvate (R01858, EC 2.7.1.40). Catalysed by pyruvate kinase: pykA, pyk.
- dGDP <=> dGMP. ATP + dGMP <=> ADP + dGDP (R02090, EC 2.7.4.8). Catalysed by guanylate kinase: gmk.
- dCDP <=> dCMP. ATP + dCMP <=> ADP + dCDP (R01665, EC 2.7.4.25). Catalysed by CMP/dCMP kinase: cmk.
- Links Enzyme N6-(lipoyl)lysine + 4-Methyl-2-oxopentanoate and [Dihydrolipoyllysine-residue (2-methylpropanoyl)transferase] S-(3-methylbutanoyl)dihydrolipoyllysine. 4-Methyl-2-oxopentanoate + Enzyme N6-(lipoyl)lysine <=> [Dihydrolipoyllysine-residue (2-methylpropanoyl)transferase] S-(3-methylbutanoyl)dihydrolipoyllysine + CO2 (R01702, EC 1.2.4.4). Catalysed by 2-oxoisovalerate dehydrogenase E1 component subunit alpha: bkdA1; 2-oxoisovalerate dehydrogenase E1 component subunit beta: bkdA2.
